One subsystem of Leptothrix_0 (cgj-tang/MAMBO_MCMC_run), a genome-scale metabolic model of an organism or community that the file does not name: 4 reactions and 11 genes.
The model file names no subsystems; reactions are grouped by the subsystem or pathway that their identifiers have in BiGG, VMH, KEGG or MetaCyc, so a group may be only a fragment of its pathway.

reaction | equation | compartment | EC | gene rule | PMID
Malate NAD oxidoreductase decarboxylating | NAD + D-Malate -> NADH + CO2 + Pyruvate | cytosol_0 | 1.1.1.83 | ((kb|g.1257.peg.2272) or (kb|g.1257.peg.2180)) and ((kb|g.1257.peg.2272) or (kb|g.1257.peg.2180)) | -
Acetoacetate:CoA ligase (AMP-forming) | ATP + CoA + H+ + Acetoacetate -> PPi + AMP + Acetoacetyl-CoA | cytosol_0 | 6.2.1.16 | ((kb|g.1257.peg.1798) or (kb|g.1257.peg.625) or (kb|g.1257.peg.2138)) and unknown gene | -
3 R 3 Hydroxybutanoyloxy butanoate hydroxybutanoylhydrolase | H2O + (R)-3-((R)-3-Hydroxybutanoyloxy)butanoate <-> H+ + 2 (R)-3-Hydroxybutanoate | cytosol_0 | 3.1.1.22 | kb|g.1257.peg.3264 | -
Butanoyl-CoA:acetate CoA-transferase | Acetate + Butyryl-CoA <-> Acetyl-CoA + Butyrate | cytosol_0 | 2.8.3.8 | ((kb|g.1257.peg.1239) or (kb|g.1257.peg.1282)) and ((kb|g.1257.peg.1413) or (kb|g.1257.peg.1072) or (kb|g.1257.peg.192)) | -

Genes: kb|g.1257.peg.2272, kb|g.1257.peg.2180, kb|g.1257.peg.1798, kb|g.1257.peg.625, kb|g.1257.peg.2138, kb|g.1257.peg.3264, kb|g.1257.peg.1239, kb|g.1257.peg.1282, kb|g.1257.peg.1413, kb|g.1257.peg.1072, kb|g.1257.peg.192

Subsystem: Butanoate metabolism